One subsystem of Halo_GEM_v1 (Halo-GEM), a genome-scale metabolic model of an organism that the file does not name: 24 reactions and 20 genes.

reaction | equation | compartment | EC | gene rule | PMID
Dihydroorotic acid (menaquinone-8) | Menaquinone 8 + (S)-dihydroorotate => orotate + menaquinol-8 | cytosol | - | TD01GL001120 | -
Orotate phosphoribosyltransferase | orotidine 5'-phosphate + diphosphate <=> orotate + 5-phospho-alpha-D-ribose 1-diphosphate | cytosol | 2.4.2.10 | TD01GL003764 | -
Glutamine phosphoribosyldiphosphate amidotransferase | L-glutamine + 5-phospho-alpha-D-ribose 1-diphosphate + H2O => 5-phospho-beta-D-ribosylamine + L-glutamate + diphosphate | cytosol | 2.4.2.14 | TD01GL001640 | -
Phosphoribosylglycinamide synthase | 5-phospho-beta-D-ribosylamine + ATP + glycine <=> N1-(5-phospho-beta-D-ribosyl)glycinamide + ADP + H+ + phosphate | cytosol | 6.3.4.13 | TD01GL002631 | -
Phosphoribosylglycinamide formyltransferase | 10-Formyltetrahydrofolate + N1-(5-phospho-beta-D-ribosyl)glycinamide <=> N2-formyl-N1-(5-phospho-beta-D-ribosyl)glycinamide + H+ + Tetrahydrofolate | cytosol | 2.1.2.2 | TD01GL001653 | -
Phosphoribosylformylglycinamidine synthase | N2-formyl-N1-(5-phospho-beta-D-ribosyl)glycinamide + ATP + L-glutamine + H2O => ADP + L-glutamate + H+ + phosphate + 2-(Formamido)-N1-(5-phospho-D-ribosyl)acetamidine | cytosol | 6.3.5.3 | TD01GL003099 | -
Phosphoribosylaminoimidazole synthase | ATP + 2-(Formamido)-N1-(5-phospho-D-ribosyl)acetamidine => ADP + 2 H+ + phosphate + 5-amino-1-(5-phospho-D-ribosyl)imidazole | cytosol | 6.3.3.1 | TD01GL001654 | -
Phosphoribosylaminoimidazole carboxylase | ATP + carbonic acid + 5-amino-1-(5-phospho-D-ribosyl)imidazole => ADP + N5-carboxyaminoimidazole ribonucleotide + H+ + phosphate | cytosol | 6.3.4.18 | TD01GL002689 | -
Phosphoribosylaminoimidazole carboxylase (mutase rxn) | 5-amino-1-(5-phospho-D-ribosyl)imidazole-4-carboxylate <=> N5-carboxyaminoimidazole ribonucleotide | cytosol | 5.4.99.18 | TD01GL002690 | -
Phosphoribosylaminoimidazolecarboxamide formyltransferase | 10-Formyltetrahydrofolate + 5-amino-1-(5-phospho-D-ribosyl)imidazole-4-carboxamide <=> 5-formamido-1-(5-phospho-D-ribosyl)-imidazole-4-carboxamide + Tetrahydrofolate | cytosol | 2.1.2.3 | TD01GL002047 | -
IMP cyclohydrolase | IMP + H2O <=> 5-formamido-1-(5-phospho-D-ribosyl)-imidazole-4-carboxamide | cytosol | 2.1.2.3, 3.5.4.10 | TD01GL002047 | -
Dihydoorotic acid dehydrogenase (quinone8) | (S)-dihydroorotate + Ubiquinone-8 => ubiquinol-8 + orotate | cytosol | - | TD01GL001120 | -
IMP dehydrogenase | IMP + NAD+ + H2O => NADH + H+ + XMP | cytosol | 1.1.1.205 | TD01GL000781 | -
GMP synthase | ammonium + ATP + XMP => AMP + GMP + diphosphate + 2 H+ | cytosol | 6.3.5.2 | TD01GL000782 | -
GMP synthase | ATP + L-glutamine + H2O + XMP => AMP + L-glutamate + GMP + diphosphate + 2 H+ | cytosol | 6.3.5.2 | TD01GL000782 | -
Dihydroorotase | (S)-dihydroorotate + H2O <=> N-carbamoyl-L-aspartate + H+ | cytosol | 3.5.2.3 | TD01GL000039 or TD01GL001902 | -
Orotidine-5'-phosphate decarboxylase | orotidine 5'-phosphate + H+ => CO2 + UMP | cytosol | 4.1.1.23 | TD01GL001254 | -
CTP synthase (glutamine) | ATP + L-glutamine + UTP + H2O => ADP + CTP + L-glutamate + 2 H+ + phosphate | cytosol | 6.3.4.2 | TD01GL000731 | -
Adenylosuccinate synthase | GTP + IMP + L-aspartate => adenylo-succinate + GDP + 2 H+ + phosphate | cytosol | 6.3.4.4 | TD01GL002371 | -
Adenylsuccinate lyase | adenylo-succinate <=> AMP + fumarate | cytosol | 4.3.2.2 | TD01GL001102 | -
Adenylosuccinate lyase | 5'-phosphoribosyl-4-(N-succinocarboxamide)-5-aminoimidazole <=> 5-amino-1-(5-phospho-D-ribosyl)imidazole-4-carboxamide + fumarate | cytosol | 4.3.2.2 | TD01GL001102 | -
Aspartate carbamoyltransferase | carbamoyl phosphate + L-aspartate => N-carbamoyl-L-aspartate + H+ + phosphate | cytosol | 2.1.3.2 | TD01GL000039 | -
Phosphoribosylaminoimidazolesuccinocarboxamide synthase | ATP + L-aspartate + 5-amino-1-(5-phospho-D-ribosyl)imidazole-4-carboxylate => ADP + 5'-phosphoribosyl-4-(N-succinocarboxamide)-5-aminoimidazole + H+ + phosphate | cytosol | 6.3.2.6 | TD01GL003085 | -
Purine Nucleoside Phorphoramidase | H2O + GMP-N-?-(N-?-acetyl lysine methyl ester) 5'-phosphoramidate => GMP + N-?-acetyl lysine methyl ester | cytosol | - | TD01GL002628 | -

Subsystem: Purine and Pyrimidine Biosynthesis